2-Oxocarboxylic acid metabolism - Blattabacterium punctulatus
KEGG pathway bpun01210
Organism: Blattabacterium punctulatus (Prokaryotes > Bacteria > Bacteroidota > Blattabacterium)
Projected from a reference pathway through KEGG orthologs, so not all of it need apply to this organism.
Only part of this genome's gene assignments is listed here.
Class: Pathway map

Citrate cycle, first carbon oxidation, oxaloacetate => 2-oxoglutarate (module M00010, complete in this genome):
(1) Oxaloacetate + Acetyl-CoA => Citrate. Citrate + CoA <=> Acetyl-CoA + H2O + Oxaloacetate (R00351, EC 2.3.3.1). Catalysed by citrate synthase: gltA (DM780_02575).
(2) Citrate => Isocitrate. Citrate <=> cis-Aconitate + H2O (R01325, EC 4.2.1.3). Catalysed by aconitate hydratase A / 2-methylisocitrate dehydratase: DM780_00090. Then: Isocitrate <=> cis-Aconitate + H2O (R01900, EC 4.2.1.3). Catalysed by aconitate hydratase A / 2-methylisocitrate dehydratase: DM780_00090. Alternatively: Citrate <=> Isocitrate (R01324, EC 4.2.1.3). Catalysed by aconitate hydratase A / 2-methylisocitrate dehydratase: DM780_00090.
(3) Isocitrate => 2-Oxoglutarate. Reaction R01899 then R00268 or R00267 or R00709.

Ornithine biosynthesis, glutamate => ornithine (module M00028, partly present):
(1) L-Glutamate => N-Acetyl-L-glutamate. Reaction R00259.
(2) N-Acetyl-L-glutamate => N-Acetyl-L-glutamate 5-phosphate. ATP + N-Acetyl-L-glutamate <=> ADP + N-Acetyl-L-glutamate 5-phosphate (R02649, EC 2.7.2.8). Catalysed by acetylglutamate kinase: argB (DM780_01525).
(3) N-Acetyl-L-glutamate 5-phosphate => N-Acetyl-L-glutamate 5-semialdehyde. Reaction R03443.
(4) N-Acetyl-L-glutamate 5-semialdehyde => N-Acetylornithine. N-Acetylornithine + 2-Oxoglutarate <=> N-Acetyl-L-glutamate 5-semialdehyde + L-Glutamate (R02283, EC 2.6.1.11). Catalysed by acetylornithine/N-succinyldiaminopimelate aminotransferase: DM780_01505, DM780_02950.
(5) N-Acetylornithine => L-Ornithine. N-Acetylornithine + H2O <=> Acetate + L-Ornithine (R00669, EC 3.5.1.16). Catalysed by acetylornithine deacetylase: DM780_01530.

Further reactions:
* 3-Methyl-2-oxobutanoic acid <=> L-Valine. L-Valine + 2-Oxoglutarate <=> 3-Methyl-2-oxobutanoic acid + L-Glutamate (R01214, EC 2.6.1.42). Catalysed by branched-chain amino acid aminotransferase: DM780_02150.
* (S)-3-Methyl-2-oxopentanoic acid <=> L-Isoleucine. L-Isoleucine + 2-Oxoglutarate <=> (S)-3-Methyl-2-oxopentanoic acid + L-Glutamate (R02199, EC 2.6.1.42). Catalysed by branched-chain amino acid aminotransferase: DM780_02150.
* 4-Phospho-L-aspartate => L-Aspartate 4-semialdehyde. L-Aspartate 4-semialdehyde + Orthophosphate + NADP+ <=> 4-Phospho-L-aspartate + NADPH + H+ (R02291, EC 1.2.1.11). Catalysed by aspartate-semialdehyde dehydrogenase: DM780_01425.
* Links 2-Oxoglutarate + L-Phenylalanine and L-Glutamate + Phenylpyruvate. L-Phenylalanine + 2-Oxoglutarate <=> Phenylpyruvate + L-Glutamate (R00694, EC 2.6.1.1). Catalysed by aspartate aminotransferase: DM780_01705.
* Links 2-Oxoglutarate + L-Tyrosine and L-Glutamate + 3-(4-Hydroxyphenyl)pyruvate. L-Tyrosine + 2-Oxoglutarate <=> 3-(4-Hydroxyphenyl)pyruvate + L-Glutamate (R00734, EC 2.6.1.1). Catalysed by aspartate aminotransferase: DM780_01705.
* 2-Oxoglutarate => Succinyl-CoA. 2-Oxoglutarate + CoA + NAD+ <=> Succinyl-CoA + CO2 + NADH + H+ (R08549, EC 1.2.1.105). Catalysed by dihydrolipoyl dehydrogenase: lpdA (DM780_00700), lpdA (DM780_01040); 2-oxoglutarate dehydrogenase E2 component (dihydrolipoamide succinyltransferase): DM780_02815.
* 2-Oxoadipate => Glutaryl-CoA. 2-Oxoadipate + CoA + NAD+ <=> Glutaryl-CoA + CO2 + NADH + H+ (R01933, EC 1.2.1.-). Catalysed by dihydrolipoyl dehydrogenase: lpdA; 2-oxoglutarate dehydrogenase E2 component (dihydrolipoamide succinyltransferase): DM780_02815.
* Pyruvate => Acetyl-CoA. Pyruvate + CoA + NAD+ <=> Acetyl-CoA + CO2 + NADH + H+ (R00209, EC 1.2.1.104). Catalysed by pyruvate dehydrogenase E1 component subunit alpha: pdhA (DM780_00465); dihydrolipoyl dehydrogenase: lpdA.
* 3-Methyl-2-oxobutanoic acid => 2-Methylpropanoyl-CoA. 3-Methyl-2-oxobutanoic acid + CoA + NAD+ <=> 2-Methylpropanoyl-CoA + CO2 + NADH + H+ (R01210, EC 1.2.1.25). Catalysed by dihydrolipoyl dehydrogenase: lpdA.
* 2-Oxobutanoate <=> (S)-2-Aminobutanoate. (S)-2-Aminobutanoate + 2-Oxoglutarate <=> 2-Oxobutanoate + L-Glutamate (R10991, EC 2.6.1.42). Catalysed by branched-chain amino acid aminotransferase: DM780_02150.
* (S)-3-Methyl-2-oxopentanoic acid => (S)-2-Methylbutanoyl-CoA. (S)-3-Methyl-2-oxopentanoic acid + CoA + NAD+ <=> (S)-2-Methylbutanoyl-CoA + CO2 + NADH + H+ (R03171, EC 1.2.1.25). Catalysed by dihydrolipoyl dehydrogenase: lpdA.
* Oxaloacetate <=> L-Aspartate. L-Aspartate + 2-Oxoglutarate <=> Oxaloacetate + L-Glutamate (R00355, EC 2.6.1.1). Catalysed by aspartate aminotransferase: DM780_01705.
* 4-Methyl-2-oxopentanoate <=> L-Leucine. L-Leucine + 2-Oxoglutarate <=> 4-Methyl-2-oxopentanoate + L-Glutamate (R01090, EC 2.6.1.42). Catalysed by branched-chain amino acid aminotransferase: DM780_02150.
* 4-Methyl-2-oxopentanoate => 3-Methylbutanoyl-CoA. 4-Methyl-2-oxopentanoate + CoA + NAD+ <=> 3-Methylbutanoyl-CoA + CO2 + NADH + H+ (R01651, EC 1.2.1.25). Catalysed by dihydrolipoyl dehydrogenase: lpdA.
* Links 2-Oxo-5-methylthiopentanoic acid and Homomethionine. 2-Oxo-5-methylthiopentanoic acid + L-Amino acid <=> Homomethionine + 2-Oxo acid (R08622, EC 2.6.1.-). Catalysed by branched-chain amino acid aminotransferase: DM780_02150.
* Links 2-Oxo-6-methylthiohexanoic acid and Dihomomethionine. 2-Oxo-6-methylthiohexanoic acid + L-Amino acid <=> Dihomomethionine + 2-Oxo acid (R08626, EC 2.6.1.-). Catalysed by branched-chain amino acid aminotransferase: DM780_02150.

Modules complete in this genome:
* Citrate cycle, first carbon oxidation, oxaloacetate => 2-oxoglutarate (M00010)
* Citrate cycle, second carbon oxidation, 2-oxoglutarate => oxaloacetate (M00011)
